Glycerol and Glycerol-3-phosphate Uptake and Utilization in Cytophaga hutchinsonii ATCC 33406
Subsystem of Cytophaga_hutchinsonii_ATCC_33406_SEED_model (yw595/SEED), a genome-scale metabolic model of Cytophaga hutchinsonii ATCC 33406. It holds 5 reactions and 4 genes.

- H2O + Glycerophosphoethanolamine <-> Glycerol-3-phosphate + Aminoethanol in the cytosol. sn-Glycero-3-phosphoethanolamine glycerophosphohydrolase (EC 3.1.4.46), encoded by (peg.2641) or (peg.961).
- FAD + Glycerol-3-phosphate <-> Glycerone-phosphate + FADH2 in the cytosol. sn-Glycerol-3-phosphate:(acceptor) 2-oxidoreductase (EC 1.1.99.5), encoded by peg.960.
- NADP + Glycerol-3-phosphate <-> NADPH + H+ + Glycerone-phosphate in the cytosol. sn-Glycerol-3-phosphate:NADP+ 2-oxidoreductase (EC 1.1.1.94), encoded by peg.1246.
- NAD + Glycerol-3-phosphate <-> NADH + H+ + Glycerone-phosphate in the cytosol. sn-Glycerol-3-phosphate:NAD+ 2-oxidoreductase (EC 1.1.1.8), encoded by peg.1246.
- H2O + Glycerophosphocholine <-> Glycerol-3-phosphate + Choline in the cytosol. sn-Glycero-3-phosphocholine glycerophosphohydrolase (EC 3.1.4.46), encoded by (peg.2641) or (peg.961).

Genes: peg.960, peg.2641, peg.961, peg.1246